# Cardiolipin Biosynthesis CL(18:1(11Z)/16:1(9Z)/18:1(11Z)/18:1(9Z)) (SMP0069918, PW070932)

Organism: Mus musculus
Category: Metabolite Pathway / Metabolic
Propagated by homology from SMP0028460

## Description
Cardiolipin (CL) is an important component of the inner mitochondrial membrane where it constitutes about 20% of the total lipid composition. It is essential for the optimal function of numerous enzymes that are involved in mitochondrial energy metabolism (Wikipedia). Cardiolipin biosynthesis occurs mainly in the mitochondria, but there also exists an alternative synthesis route for CDP-diacylglycerol that takes place in the endoplasmic reticulum. This second route may supplement this pathway. All membrane-localized enzymes are coloured dark green in the image. First, dihydroxyacetone phosphate (or glycerone phosphate) from glycolysis is used by the cytosolic enzyme glycerol-3-phosphate dehydrogenase [NAD(+)] to synthesize sn-glycerol 3-phosphate. Second, the mitochondrial outer membrane enzyme glycerol-3-phosphate acyltransferase esterifies an acyl-group to the sn-1 position of sn-glycerol 3-phosphate to form 1-acyl-sn-glycerol 3-phosphate (lysophosphatidic acid or LPA). Third, the enzyme 1-acyl-sn-glycerol-3-phosphate acyltransferase converts LPA into phosphatidic acid (PA or 1,2-diacyl-sn-glycerol 3-phosphate) by esterifying an acyl-group to the sn-2 position of the glycerol backbone. PA is then transferred to the inner mitochondrial membrane to continue cardiolipin synthesis. Fourth, magnesium-dependent phosphatidate cytidylyltransferase catalyzes the conversion of PA into CDP-diacylglycerol. Fifth, CDP-diacylglycerol--glycerol-3-phosphate 3-phosphatidyltransferase synthesizes phosphatidylglycerophosphate (PGP). Sixth, phosphatidylglycerophosphatase and protein-tyrosine phosphatase dephosphorylates PGP to form phosphatidylglycerol (PG). Last, cardiolipin synthase catalyzes the synthesis of cardiolipin by transferring a phosphatidyl group from a second CDP-diacylglycerol to PG. It requires a divalent metal cation cofactor.

## Steps
1. NADH + Dihydroxyacetone phosphate + Hydrogen Ion => NAD + Glycerol 3-phosphate; catalysed by Glycerol-3-phosphate dehydrogenase [NAD(+)], cytoplasmic (Gpd1)
2. Glycerol 3-phosphate + cis-Vaccenoyl-CoA => Coenzyme A + LPA(18:1(11Z)/0:0); catalysed by Glycerol-3-phosphate acyltransferase 1, mitochondrial (Gpam)
3. Palmitoleyl-CoA + LPA(18:1(11Z)/0:0) => Coenzyme A + PA(18:1(11Z)/16:1(9Z)); catalysed by 1-acyl-sn-glycerol-3-phosphate acyltransferase epsilon (Agpat5)
4. Transport: PA(18:1(11Z)/16:1(9Z)) [Mitochondrial Outer Membrane] => PA(18:1(11Z)/16:1(9Z)) [Mitochondrial Inner Membrane]
5. Cytidine triphosphate + PA(18:1(11Z)/16:1(9Z)) => CDP-DG(18:1(11Z)/16:1(9Z)) + Pyrophosphate; catalysed by Phosphatidate cytidylyltransferase 2 (Cds2); EC 2.7.7.41
6. CDP-DG(18:1(11Z)/16:1(9Z)) + Glycerol 3-phosphate => Cytidine monophosphate + PGP(18:1(11Z)/16:1(9Z)); catalysed by CDP-diacylglycerol--glycerol-3-phosphate 3-phosphatidyltransferase, mitochondrial (Pgs1); EC 2.7.8.5
7. Water + PGP(18:1(11Z)/16:1(9Z)) => PG(18:1(11Z)/16:1(9Z)) + Phosphate; catalysed by Phosphatidylglycerophosphatase and protein-tyrosine phosphatase 1 (Ptpmt1)
8. PG(18:1(11Z)/16:1(9Z)) + CDP-DG(18:1(11Z)/18:1(9Z)) => Cytidine monophosphate + CL(18:1(11Z)/16:1(9Z)/18:1(11Z)/18:1(9Z)); catalysed by Cardiolipin synthase (CMP-forming) (Crls1)

## Linked pathways
Glycolysis via Dihydroxyacetone phosphate

## Proteins
Glycerol-3-phosphate acyltransferase 1, mitochondrial (Gpam, Q61586); Phosphatidylglycerophosphatase and protein-tyrosine phosphatase 1 (Ptpmt1, Q66GT5); CDP-diacylglycerol--glycerol-3-phosphate 3-phosphatidyltransferase, mitochondrial (Pgs1, Q8BHF7); Phosphatidate cytidylyltransferase 2 (Cds2, Q99L43); 1-acyl-sn-glycerol-3-phosphate acyltransferase epsilon (Agpat5, Q9D1E8); Cardiolipin synthase (CMP-forming) (Crls1, Q80ZM8); Glycerol-3-phosphate dehydrogenase [NAD(+)], cytoplasmic (Gpd1, P13707)

## Metabolites
CDP-DG(18:1(11Z)/16:1(9Z)); CDP-DG(18:1(11Z)/18:1(9Z)); CL(18:1(11Z)/16:1(9Z)/18:1(11Z)/18:1(9Z)); Coenzyme A; Cytidine monophosphate; Cytidine triphosphate; Dihydroxyacetone phosphate; Glycerol 3-phosphate; Hydrogen Ion; LPA(18:1(11Z)/0:0); NAD; NADH; PA(18:1(11Z)/16:1(9Z)); PG(18:1(11Z)/16:1(9Z)); PGP(18:1(11Z)/16:1(9Z)); Palmitoleyl-CoA; Phosphate; Pyrophosphate; Water; cis-Vaccenoyl-CoA

## References
PMID 22409430